Glutathione metabolism - Bacillus sp. KICET-1
KEGG pathway baki00480
Organism: Bacillus sp. KICET-1
Projected from a reference pathway through KEGG orthologs, so not all of it need apply to this organism.
Only part of this genome's gene assignments is listed here.
Class: Metabolism > Metabolism of other amino acids

Reactions:
- NADP+ => NADPH. 6-Phospho-D-gluconate + NADP+ <=> D-Ribulose 5-phosphate + CO2 + NADPH + H+ (R01528, EC 1.1.1.44). Catalysed by 6-phosphogluconate dehydrogenase: gndA (OVA33_13095).
